Biosynthesis of nucleotide sugars - Streptomyces sp. CB09001
KEGG pathway stcb01250
Organism: Streptomyces sp. CB09001
The steps and any description are KEGG's general ones. This genome's genes are matched to them by orthology.
Only part of this genome's gene assignments is listed here.
Class: Pathway map

UDP-GlcNAc biosynthesis, prokaryotes, Fru-6P => UDP-GlcNAc (module M00909, complete in this genome)
Step 1: D-Fructose 6-phosphate => D-Glucosamine 6-phosphate. Reaction R00768.
Step 2: D-Glucosamine 6-phosphate => alpha-D-Glucosamine 1-phosphate. Reaction R02060.
Step 3: alpha-D-Glucosamine 1-phosphate => N-Acetyl-alpha-D-glucosamine 1-phosphate. Acetyl-CoA + alpha-D-Glucosamine 1-phosphate <=> CoA + N-Acetyl-alpha-D-glucosamine 1-phosphate (R05332, EC 2.3.1.157). Catalysed by bifunctional UDP-N-acetylglucosamine pyrophosphorylase / glucosamine-1-phosphate N-acetyltransferase: glmU (C4J65_12785).
Step 4: N-Acetyl-alpha-D-glucosamine 1-phosphate => UDP-N-acetyl-alpha-D-glucosamine. UTP + N-Acetyl-alpha-D-glucosamine 1-phosphate <=> Diphosphate + UDP-N-acetyl-alpha-D-glucosamine (R00416, EC 2.7.7.23). Catalysed by bifunctional UDP-N-acetylglucosamine pyrophosphorylase / glucosamine-1-phosphate N-acetyltransferase: glmU.

Modules complete in this genome
- UDP-GlcNAc biosynthesis, prokaryotes, Fru-6P => UDP-GlcNAc (M00909)
- UDP-MurNAc biosynthesis, Fru-6P => UDP-MurNAc (M00995)
